Stanieria-Cyanosphaera (paromita98/RECONSTRUCTION-OF-GENOME-SCALE-METABOLIC-MODEL): Bifidobacterium shunt
Organism: Stanieria cyanosphaera
38 reactions and 14 genes.

- D-Glucose + ATP => H+ + ADP + D-glucose-6-phosphate in the cytosol. ATP:D-glucose 6-phosphotransferase (EC 2.7.1.1, 2.7.1.2), no gene assigned. KEGG R00299; MetaNetX MNXR100612.
- D-glucose-6-phosphate <=> D-fructose-6-phosphate in the cytosol. D-glucose-6-phosphate aldose-ketose-isomerase (EC 5.3.1.9), encoded by NC_019748_1_2183164_2184684. KEGG R00771; MetaNetX MNXR106678.
- D-fructose-6-phosphate + Glyceraldehyde3-phosphate <=> D-Xylulose5-phosphate + D-Erythrose4-phosphate in the cytosol. D-Fructose 6-phosphate:D-glyceraldehyde-3-phosphate glycolaldehyde transferase (EC 2.2.1.1), encoded by NC_019748_1_1025209_1027197. KEGG R01067; MetaNetX MNXR106812.
- D-Ribulose5-phosphate <=> D-Xylulose5-phosphate in the cytosol. D-Ribulose-5-phosphate 3-epimerase (EC 5.1.3.1), encoded by NC_019748_1_3090727_3091419. KEGG R01529; MetaNetX MNXR104083.
- Phosphate + D-Xylulose5-phosphate => H2O + Acetylphosphate + Glyceraldehyde3-phosphate in the cytosol. D-Xylulose 5-phosphate D-glyceraldehyde-3-phosphate-lyase (adding phosphate; acetyl-phosphate-forming) (EC 4.1.2.9), encoded by NC_019748_1_2324138_2321790. KEGG R01621; MetaNetX MNXR107093.
- Phosphate + NAD + Glyceraldehyde3-phosphate <=> H+ + NADH + 1,3-Bisphospho-D-glycerate in the cytosol. D-Glyceraldehyde-3-phosphate:NAD+ oxidoreductase(phosphorylating) (EC 1.2.1.12), encoded by NC_019748_1_268209_267211 or NC_019748_1_715552_716580. KEGG R01061; MetaNetX MNXR100040.
- 3-Phosphoglycerate + ATP <=> ADP + 1,3-Bisphospho-D-glycerate in the cytosol. ATP:3-phospho-D-glycerate 1-phosphotransferase (EC 2.7.2.3), encoded by NC_019748_1_2772015_2773208. KEGG R01512; MetaNetX MNXR102538.
- Glyceraldehyde3-phosphate + Sedoheptulose7-phosphate <=> ribose-5-phosphate + D-Xylulose5-phosphate in the cytosol. Sedoheptulose-7-phosphate:D-glyceraldehyde-3-phosphate glycolaldehyde transferase (EC 2.2.1.1), encoded by NC_019748_1_1025209_1027197. MetaNetX MNXR107105.
- ribose-5-phosphate <=> D-Ribulose5-phosphate in the cytosol. D-ribose-5-phosphate aldose-ketose-isomerase (EC 5.3.1.6), no gene assigned. MetaNetX MNXR106809.
- alpha-D-Ribose 5-phosphate <=> D-Ribulose5-phosphate in the cytosol. D-ribose-5-phosphate aldose-ketose-isomerase (EC 5.3.1.6), no gene assigned.
- ribose-5-phosphate + Aminofructose 6-phosphate <=> Sedoheptulose7-phosphate + Iminoerythrose 4-phosphate in the cytosol. sedoheptulose-7-phosphate:D-glyceraldehyde-3-phosphate glycolaldehydetransferase (EC 2.2.1.1), encoded by NC_019748_1_1025209_1027197. MetaNetX MNXR110376.
- Glyceraldehyde3-phosphate + Sedoheptulose7-phosphate <=> D-fructose-6-phosphate + D-Erythrose4-phosphate in the cytosol. sedoheptulose-7-phosphate:D-glyceraldehyde-3-phosphate glyceronetransferase (EC 2.2.1.2), encoded by NC_019748_1_3430722_3429640. KEGG R08575; MetaNetX MNXR112107.
- beta-D-Glucose 6-phosphate <=> D-fructose-6-phosphate in the cytosol. beta-D-Glucose 6-phosphate ketol-isomerase (EC 5.3.1.9), encoded by NC_019748_1_2183164_2184684.
- Glyceraldehyde3-phosphate + 6-O-phosphonato-beta-D-fructofuranose <=> D-Xylulose5-phosphate + D-Erythrose4-phosphate in the cytosol. beta-D-Fructose 6-phosphate:D-glyceraldehyde-3-phosphate glycolaldehyde transferase (EC 2.2.1.1), encoded by NC_019748_1_1025209_1027197.
- TPP + D-Xylulose5-phosphate <=> Glyceraldehyde3-phosphate + 2-(1,2-Dihydroxyethyl)-TPP in the cytosol. D-xylulose-5-phosphate:thiamin diphosphate glycolaldehydetransferase (EC 2.2.1.1), encoded by NC_019748_1_1025209_1027197. KEGG R06861; MetaNetX MNXR110598.
- Glyceraldehyde3-phosphate + Sedoheptulose7-phosphate <=> D-Xylulose5-phosphate + alpha-D-Ribose 5-phosphate in the cytosol. Sedoheptulose-7-phosphate:D-glyceraldehyde-3-phosphate glycolaldehyde transferase (EC 2.2.1.1), encoded by NC_019748_1_1025209_1027197.
- Aminofructose 6-phosphate + alpha-D-Ribose 5-phosphate <=> Sedoheptulose7-phosphate + Iminoerythrose 4-phosphate in the cytosol. sedoheptulose-7-phosphate:D-glyceraldehyde-3-phosphate glycolaldehydetransferase (EC 2.2.1.1), encoded by NC_019748_1_1025209_1027197.
- TPP + Sedoheptulose7-phosphate <=> ribose-5-phosphate + 2-(1,2-Dihydroxyethyl)-TPP in the cytosol. D-Sedoheptulose-7-phosphate:thiamin diphosphate glycolaldehydetransferase (EC 2.2.1.1), encoded by NC_019748_1_1025209_1027197. MetaNetX MNXR110600.
- TPP + Sedoheptulose7-phosphate <=> 2-(1,2-Dihydroxyethyl)-TPP + alpha-D-Ribose 5-phosphate in the cytosol. D-Sedoheptulose-7-phosphate:thiamin diphosphate glycolaldehydetransferase (EC 2.2.1.1), encoded by NC_019748_1_1025209_1027197.
- ATP + Acetate <=> ADP + Acetylphosphate in the cytosol. ATP:acetate phosphotransferase (EC 2.7.2.1), encoded by NC_019748_1_1037793_1036588. KEGG R00315; MetaNetX MNXR95269.
- D-glucose-6-phosphate <=> beta-D-Glucose 6-phosphate in the cytosol. alpha-D-Glucose 6-phosphate ketol-isomerase (EC 5.3.1.9), encoded by NC_019748_1_2183164_2184684.
- 2-Phospho-D-glycerate <=> H2O + Phosphoenolpyruvate in the cytosol. 2-phospho-D-glycerate hydro-lyase (phosphoenolpyruvate-forming) (EC 4.2.1.11), encoded by NC_019748_1_716775_718037. KEGG R00658; MetaNetX MNXR97932.
- H+ + ADP + Phosphoenolpyruvate => Pyruvate + ATP in the cytosol. ATP:pyruvate 2-O-phosphotransferase (EC 2.7.1.40), encoded by NC_019748_1_1276876_1275155 or NC_019748_1_433252_431846. KEGG R00200; MetaNetX MNXR103371.
- NAD + L-Lactate <=> H+ + Pyruvate + NADH in the cytosol. (S)-Lactate:NAD+ oxidoreductase (EC 1.1.1.27), encoded by NC_019765_1_171322_172248. KEGG R00703; MetaNetX MNXR101040.
- H+ + Phosphoenolpyruvate + GDP => Pyruvate + GTP in the cytosol. GTP:pyruvate 2-O-phosphotransferase (EC 2.7.1.40), encoded by NC_019748_1_1276876_1275155 or NC_019748_1_433252_431846. KEGG R00430; MetaNetX MNXR100460.
- H+ + Phosphoenolpyruvate + CDP => Pyruvate + CTP in the cytosol. CTP:pyruvate 2-O-phosphotransferase (EC 2.7.1.40), encoded by NC_019748_1_1276876_1275155 or NC_019748_1_433252_431846. KEGG R00572; MetaNetX MNXR103373.
- H+ + UDP + Phosphoenolpyruvate => Pyruvate + UTP in the cytosol. UTP:pyruvate 2-O-phosphotransferase (EC 2.7.1.40), encoded by NC_019748_1_1276876_1275155 or NC_019748_1_433252_431846. KEGG R00659; MetaNetX MNXR103372.
- H+ + Phosphoenolpyruvate + IDP => Pyruvate + ITP in the cytosol. ITP:pyruvate 2-O-phosphotransferase (EC 2.7.1.40), encoded by NC_019748_1_1276876_1275155 or NC_019748_1_433252_431846. KEGG R00724; MetaNetX MNXR103374.
- H+ + Phosphoenolpyruvate + dADP => Pyruvate + dATP in the cytosol. dATP:pyruvate 2-O-phosphotransferase (EC 2.7.1.40), encoded by NC_019748_1_1276876_1275155 or NC_019748_1_433252_431846. KEGG R01138; MetaNetX MNXR97145.
- H+ + Phosphoenolpyruvate + dGDP => Pyruvate + dGTP in the cytosol. dGTP:pyruvate 2-O-phosphotransferase (EC 2.7.1.40), encoded by NC_019748_1_1276876_1275155 or NC_019748_1_433252_431846. KEGG R01858; MetaNetX MNXR95613.
- H+ + Phosphoenolpyruvate + NDP => Pyruvate + NTP in the cytosol. NTP:pyruvate O2-phosphotransferase (EC 2.7.1.40), encoded by NC_019748_1_1276876_1275155 or NC_019748_1_433252_431846. KEGG R02320; MetaNetX MNXR107441.
- 2-Phospho-D-glycerate <=> 3-Phosphoglycerate in the cytosol. 2-Phospho-D-glycerate 2,3-phosphomutase (EC 5.4.2.12), encoded by NC_019748_1_3184955_3186481. KEGG R01518; MetaNetX MNXR102547.
- ATP + beta-D-Glucose => H+ + ADP + beta-D-Glucose 6-phosphate in the cytosol. ATP:beta-D-glucose 6-phosphotransferase (EC 2.7.1.1, 2.7.1.2), no gene assigned. KEGG R01600; MetaNetX MNXR107081.
- NAD + 3-Mercaptolactate <=> H+ + NADH + Mercaptopyruvate in the cytosol. 3-Mercaptolactate:NAD+ oxidoreductase (EC 1.1.1.27), encoded by NC_019765_1_171322_172248. KEGG R03104; MetaNetX MNXR107949.
- 3-Phospho-D-erythronate <=> H2O + Phosphoenol-4-deoxy-3-tetrulosonate in the cytosol. 3-Phospho-D-erythronate hydro-lyase (EC 4.2.1.11), encoded by NC_019748_1_716775_718037. KEGG R04206; MetaNetX MNXR108733.
- ATP + ALPHA-D-GLUCOSE => H+ + ADP + 6-O-phosphonato-alpha-D-glucopyranose in the cytosol. ATP:alpha-D-glucose 6-phosphotransferase (EC 2.7.1.1, 2.7.1.2), no gene assigned.
- 6-O-phosphonato-alpha-D-glucopyranose <=> 6-O-phosphonato-beta-D-fructofuranose in the cytosol. alpha-D-Glucose 6-phosphate ketol-isomerase (EC 5.3.1.9), encoded by NC_019748_1_2183164_2184684.
- L-ribulose-5-phosphate <=> L-Xylulose 5-phosphate in the cytosol. Ribulose Phosphate 3 Epimerase (EC 5.1.3.1), encoded by NC_019748_1_3090727_3091419.